iCBI665 (EarthToMooney/scRBA): Transport, extracellular
Organism: an organism or community that the file does not name
19 reactions and 41 genes.
The model file names no subsystems; reactions are grouped by the subsystem or pathway that their identifiers have in BiGG, VMH, KEGG or MetaCyc, so a group may be only a fragment of its pathway.

1. CO2 transporter via diffusion
   CO2 [extracellular space] <-> CO2 [cytosol_0]
   Genes: Unknown

2. Isobutyl alcohol transport extracellular
   Isobutyl alcohol [cytosol_0] <-> Isobutyl alcohol [extracellular space]
   Genes: Unknown

3. Xylitol transport via passive diffusion
   Xylitol [extracellular space] <-> Xylitol [cytosol_0]
   Genes: Unknown

4. Ethanol transport via diffusion
   Ethanol [cytosol_0] <-> Ethanol [extracellular space]
   Genes: Unknown

5. ATPase, EC 3.6.1.3, 3.6.1.5, 3.6.1.8, 3.6.1.15
   H2O [cytosol_0] + H plus [cytosol_0] + ATP [cytosol_0] -> Phosphate [cytosol_0] + 2 H plus [extracellular space] + ADP [cytosol_0]
   Genes: CLO1313_RS01005_CDS_1 or (CLO1313_RS14915_CDS_1 and CLO1313_RS14920_CDS_1 and CLO1313_RS14925_CDS_1 and CLO1313_RS14930_CDS_1 and CLO1313_RS14935_CDS_1 and CLO1313_RS14940_CDS_1 and CLO1313_RS14945_CDS_1 and CLO1313_RS14950_CDS_1) or (CLO1313_RS00975_CDS_1 and CLO1313_RS00980_CDS_1 and CLO1313_RS00985_CDS_1 and CLO1313_RS00990_CDS_1 and CLO1313_RS00995_CDS_1 and CLO1313_RS01000_CDS_1) or CLO1313_RS01005_CDS_1 or CLO1313_RS01010_CDS_1 or CLO1313_RS10355_CDS_1 or CLO1313_RS14910_CDS_1 or CLO1313_RS14915_CDS_1 or CLO1313_RS14920_CDS_1 or CLO1313_RS14925_CDS_1 or CLO1313_RS05885_CDS_1 or CLO1313_RS06805_CDS_1 or CLO1313_RS05475_CDS_1 or CLO1313_RS14990_CDS_1 or CLO1313_RS09995_CDS_1

6. L alanine reversible transport via proton symport
   H plus [extracellular space] + L Alanine [extracellular space] <-> H plus [cytosol_0] + L Alanine [cytosol_0]
   Genes: CLO1313_RS04285_CDS_1 or CLO1313_RS12630_CDS_1

7. L arginine reversible transport via proton symport
   H plus [extracellular space] + L Arginine [extracellular space] <-> H plus [cytosol_0] + L Arginine [cytosol_0]
   Genes: CLO1313_RS04075_CDS_1 or CLO1313_RS04085_CDS_1 or CLO1313_RS15005_CDS_1 or CLO1313_RS02470_CDS_1

8. L cysteine reversible transport via proton symport
   H plus [extracellular space] + L Cysteine [extracellular space] <-> H plus [cytosol_0] + L Cysteine [cytosol_0]
   Genes: Unknown

9. L glutamine reversible transport via proton symport
   H plus [extracellular space] + L Glutamine [extracellular space] <-> H plus [cytosol_0] + L Glutamine [cytosol_0]
   Genes: CLO1313_RS12635_CDS_1 or CLO1313_RS04285_CDS_1 or CLO1313_RS12645_CDS_1 or CLO1313_RS11790_CDS_1 or CLO1313_RS12630_CDS_1

10. L glycine reversible transport via proton symport
   H plus [extracellular space] + Glycine [extracellular space] <-> H plus [cytosol_0] + Glycine [cytosol_0]
   Genes: CLO1313_RS07450_CDS_1

11. L lysine reversible transport via proton symport
   H plus [extracellular space] + L Lysine [extracellular space] <-> H plus [cytosol_0] + L Lysine [cytosol_0]
   Genes: CLO1313_RS04080_CDS_1 or CLO1313_RS04085_CDS_1 or CLO1313_RS15005_CDS_1

12. L methionine reversible transport via proton symport
   H plus [extracellular space] + L Methionine [extracellular space] <-> H plus [cytosol_0] + L Methionine [cytosol_0]
   Genes: CLO1313_RS11790_CDS_1 or CLO1313_RS11785_CDS_1 or CLO1313_RS11780_CDS_1

13. L proline reversible transport via proton symport
   H plus [extracellular space] + L Proline [extracellular space] <-> H plus [cytosol_0] + L Proline [cytosol_0]
   Genes: CLO1313_RS01990_CDS_1 or CLO1313_RS01085_CDS_1 or CLO1313_RS12635_CDS_1 or CLO1313_RS11790_CDS_1 or CLO1313_RS07450_CDS_1

14. Acetate reversible transport via proton symport
   H plus [extracellular space] + Acetate [extracellular space] <-> H plus [cytosol_0] + Acetate [cytosol_0]
   Genes: Unknown

15. D lactate transport via proton symport
   H plus [extracellular space] + L Lactate [extracellular space] <-> H plus [cytosol_0] + L Lactate [cytosol_0]
   Genes: Unknown

16. Pyruvate transport in via proton symport
   H plus [extracellular space] + Pyruvate [extracellular space] <-> H plus [cytosol_0] + Pyruvate [cytosol_0]
   Genes: Unknown

17. Succinate transport via proton symport
   H plus [extracellular space] + Succinate [extracellular space] <-> H plus [cytosol_0] + Succinate [cytosol_0]
   Genes: Unknown

18. Citrate reversible transport via proton symport
   H plus [cytosol_0] + Citrate [cytosol_0] <-> H plus [extracellular space] + Citrate [extracellular space]
   Genes: CLO1313_RS03530_CDS_1

19. Potassium transport via proton antiport
   H plus [extracellular space] + K plus [cytosol_0] -> H plus [cytosol_0] + K plus [extracellular space]
   Genes: CLO1313_RS01770_CDS_1